One subsystem of 2025659.0 (lanl/friendlyNets), a genome-scale metabolic model of Bacteroides celer: 14 reactions and 9 genes.
The model file names no subsystems; reactions are grouped by the subsystem or pathway that their identifiers have in BiGG, VMH, KEGG or MetaCyc, so a group may be only a fragment of its pathway.

1. L-aspartate-4-semialdehyde hydro-lyase [adding pyruvate and cyclizing; (2S,4S)-4-hydroxy-2,3,4,5-tetrahydrodipicolinate-forming], EC 4.3.3.7
   Pyruvate + L-Aspartate4-semialdehyde <-> (2S,4S)-4-Hydroxy-2,3,4,5-tetrahydrodipicolinate + H2O + H+  (cytosol)
   Genes: WP_004303039.1

2. 2,3,4,5-tetrahydrodipicolinate:NADP+ 4-oxidoreductase
   H2O + NADP + tetrahydrodipicolinate <-> NADPH + H+ + (2S,4S)-4-Hydroxy-2,3,4,5-tetrahydrodipicolinate  (cytosol)
   Genes: WP_004313836.1

3. 2,3,4,5-tetrahydrodipicolinate:NAD+ 4-oxidoreductase, EC 1.17.1.8
   H2O + NAD + tetrahydrodipicolinate <-> NADH + H+ + (2S,4S)-4-Hydroxy-2,3,4,5-tetrahydrodipicolinate  (cytosol)
   Genes: WP_004313836.1

4. LL-2,6-Diaminoheptanedioate 2-epimerase, EC 5.1.1.7
   LL-2,6-Diaminopimelate <-> meso-2,6-Diaminopimelate  (cytosol)
   Genes: WP_099147568.1

5. UDP-N-acetylmuramoyl-L-alanyl-D-glutamate:(L)-meso-2,6-diaminoheptanedioate gamma-ligase (ADP-forming), EC 6.3.2.13
   UDP-N-acetylmuramoyl-L-alanyl-D-glutamate + ATP + meso-2,6-Diaminopimelate -> ADP + Phosphate + H+ + UDP-N-acetylmuramoyl-L-alanyl-D-gamma-glutamyl-meso-2-6-diaminopimelate  (cytosol)
   Genes: WP_099146426.1

6. UDP-N-acetylmuramoyl-L-alanyl-D-glutamyl-meso-2,6-diaminoheptanedioate:D-alanyl-D-alanine ligase(ADP-forming), EC 6.3.2.10, 6.3.2.15
   ATP + Ala-Ala + UDP-N-acetylmuramoyl-L-alanyl-D-gamma-glutamyl-meso-2-6-diaminopimelate -> ADP + Phosphate + H+ + UDP-N-acetylmuramoyl-L-alanyl-D-glutamyl-6-carboxy-L-lysyl-D-alanyl- D-alanine  (cytosol)
   Genes: WP_074556822.1 or WP_099146545.1

7. meso-2,6-diaminoheptanedioate:NADP+ oxidoreductase (deaminating), EC 1.4.1.16
   H2O + NADP + meso-2,6-Diaminopimelate <-> L-2-Amino-6-oxopimelate + NADPH + NH3 + H+  (cytosol)
   Genes: WP_074558786.1

8. rxn03012, EC 3.5.99.-
   L-2-Amino-6-oxopimelate -> H2O + H+ + tetrahydrodipicolinate  (cytosol)

9. 2,3,4,5-Tetrahydrodipicolinate:NADP+ oxidoreductase, EC 1.3.1.26
   NADP + tetrahydrodipicolinate <-> NADPH + H+ + Dihydrodipicolinate  (cytosol)
   Genes: WP_004313836.1

10. Acetyl-CoA:L-2,3,4,5-tetrahydrodipicolinate N2-acetyltransferase, EC 2.3.1.89
   H2O + Acetyl-CoA + tetrahydrodipicolinate -> CoA + L-2-Acetamido-6-oxopimelate  (cytosol)

11. Acetyl-L,L-diaminopimelate aminotransferase, EC 2.6.1.-
   L-2-Acetamido-6-oxopimelate + L-Glutamate -> N-acetyl-LL-2,6-diaminopimelate + 2-Oxoglutarate  (cytosol)

12. LL-2,6-diaminoheptanedioate:2-oxoglutarate aminotransferase, EC 2.6.1.83
   2-Oxoglutarate + LL-2,6-Diaminopimelate -> tetrahydrodipicolinate + H2O + L-Glutamate + H+  (cytosol)
   Genes: WP_004303699.1

13. N6-Acetyl-LL-2,6-diaminoheptanedioate amidohydrolase, EC 3.5.1.47
   H2O + N-acetyl-LL-2,6-diaminopimelate -> Acetate + LL-2,6-Diaminopimelate  (cytosol)

14. meso-2,6-diaminoheptanedioate carboxy-lyase (L-lysine-forming), EC 4.1.1.20
   H+ + meso-2,6-Diaminopimelate -> CO2 + L-Lysine  (cytosol)
   Genes: WP_099146808.1

Genes: WP_099147568.1, WP_099146426.1, WP_074558786.1, WP_099146808.1, WP_004303699.1, WP_074556822.1, WP_099146545.1, WP_004313836.1, WP_004303039.1

Subsystem: Lysine biosynthesis